Transport in an organism or community that the file does not name
Subsystem of iLB1025 (pwendering/respiration_modelling), a genome-scale metabolic model of an organism or community that the file does not name. It holds 90 reactions and 37 genes.
The model file names no subsystems; reactions are grouped by the subsystem or pathway that their identifiers have in BiGG, VMH, KEGG or MetaCyc, so a group may be only a fragment of its pathway.

1. Dicarboxylate/tricarboxylate carrier (OAA:AKG), mitochondrial (OAAAKGt_m)
   2-Oxoglutarate [mitochondrion] + Oxaloacetate [cytoplasm] <-> 2-Oxoglutarate [cytoplasm] + Oxaloacetate [mitochondrion]
   Genes: 307397

2. Dicarboxylate/tricarboxylate carrier (MAL:AKG), mitochondrial (MALAKGt_m)
   2-Oxoglutarate [mitochondrion] + L-Malate [cytoplasm] <-> 2-Oxoglutarate [cytoplasm] + L-Malate [mitochondrion]
   Genes: 307397

3. Dicarboxylate/tricarboxylate carrier (AKG:CIT), mitochondrial (AKGCITt_m)
   2-Oxoglutarate [mitochondrion] + Citrate [cytoplasm] <-> 2-Oxoglutarate [cytoplasm] + Citrate [mitochondrion]
   Genes: 307397

4. Dicarboxylate/tricarboxylate carrier (AKG:ICIT), mitochondrial (AKGICITt_m)
   2-Oxoglutarate [mitochondrion] + Isocitrate [cytoplasm] <-> 2-Oxoglutarate [cytoplasm] + Isocitrate [mitochondrion]
   Genes: 307397

5. Oxoglutarate/malate antiport, chloroplast (AKGMALt_h)
   2-Oxoglutarate [cytoplasm] + L-Malate [chloroplast] <-> 2-Oxoglutarate [chloroplast] + L-Malate [cytoplasm]
   Genes: 308994

6. Dicarboxylate/tricarboxylate carrier (MAL:OAA), mitochondrial (MALOAAt_m)
   L-Malate [mitochondrion] + Oxaloacetate [cytoplasm] <-> L-Malate [cytoplasm] + Oxaloacetate [mitochondrion]
   Genes: 307397

7. Dicarboxylate/tricarboxylate carrier (MAL:CIT), mitochondrial (MALCITt_m)
   Citrate [mitochondrion] + L-Malate [cytoplasm] <-> Citrate [cytoplasm] + L-Malate [mitochondrion]
   Genes: 307397

8. Dicarboxylate/tricarboxylate carrier (OAA:CIT), mitochondrial (OAACITt_m)
   Citrate [mitochondrion] + Oxaloacetate [cytoplasm] <-> Citrate [cytoplasm] + Oxaloacetate [mitochondrion]
   Genes: 307397

9. Dicarboxylate/tricarboxylate carrier (CIT:ICIT), mitochondrial (CITICITt_m)
   Citrate [mitochondrion] + Isocitrate [cytoplasm] <-> Citrate [cytoplasm] + Isocitrate [mitochondrion]
   Genes: 307397

10. Dicarboxylate/tricarboxylate carrier (MAL:ICIT), mitochondrial (MALICITt_m)
   Isocitrate [mitochondrion] + L-Malate [cytoplasm] <-> Isocitrate [cytoplasm] + L-Malate [mitochondrion]
   Genes: 307397

11. Dicarboxylate/tricarboxylate carrier (OAA:ICIT), mitochondrial (OAAICITt_m)
   Isocitrate [mitochondrion] + Oxaloacetate [cytoplasm] <-> Isocitrate [cytoplasm] + Oxaloacetate [mitochondrion]
   Genes: 307397

12. Malate/oxaloacetate shuttle, chloroplast (MALOAAt_h)
   L-Malate [chloroplast] + Oxaloacetate [cytoplasm] <-> L-Malate [cytoplasm] + Oxaloacetate [chloroplast]

13. Triose Phosphate: Pi antiporter, chloroplast (TPTPti_h)
   D-Glyceraldehyde 3-phosphate [cytoplasm] + Phosphate [chloroplast] -> D-Glyceraldehyde 3-phosphate [chloroplast] + Phosphate [cytoplasm]
   Genes: 307006 or 305437 or 308968 or 303313

14. Glucose transport via diffusion (extracellular to cytosol) (GLCt_e)
   D-Glucose [extracellular space] <-> D-Glucose [cytoplasm]
   Genes: 303119

15. Mitochondrial pyruvate carrier (MPCt_m)
   H+ [cytoplasm] + Pyruvate [cytoplasm] <-> H+ [mitochondrion] + Pyruvate [mitochondrion]
   Genes: 308679

16. Fatty acid transport,C16:0 (Plastid to cytosol) (FAC160t_c)
   Hexadecanoate (C16:0) [chloroplast] -> Hexadecanoate (C16:0) [cytoplasm]

17. Fatty acid transport,C18:1(9Z) (Plastid to cytosol) (FAC1819Zt_c)
   (9Z)-octadecenoic acid (C18:1) [chloroplast] -> (9Z)-octadecenoic acid (C18:1) [cytoplasm]

18. Fatty acid transport,C16:1(9Z) (Plastid to cytosol) (FAC1619Zt_c)
   (9Z)-hexadecenoate [chloroplast] -> (9Z)-hexadecenoate [cytoplasm]

19. Fatty acid transport,C18:0 (Plastid to cytosol) (FAC180t_c)
   Octadecanoate (C18:0) [chloroplast] -> Octadecanoate (C18:0) [cytoplasm]

20. choline transport to mito from cytoplasm (CHOLt_m)
   Choline [mitochondrion] <-> Choline [cytoplasm]

21. Fatty acid transport (20:4(5Z,8Z,11Z,14Z)) (Cytosol to peroxisome; ATP dependent) (FAC204_tx)
   (5Z,8Z,11Z,14Z)-eicosatetraenoic acid [cytoplasm] + ATP [cytoplasm] + H2O [cytoplasm] -> ADP [cytoplasm] + (5Z,8Z,11Z,14Z)-eicosatetraenoic acid [peroxisome] + H+ [cytoplasm] + Phosphate [cytoplasm]
   Genes: 302726

22. 2-Oxoadipate transport (Cytosol to mitochondria) (OXOADPt_m)
   2-Oxoadipate [cytoplasm] <-> 2-Oxoadipate [mitochondrion]

23. Dimethylglycine transport to mito from cytosol (DMGt_m)
   Dimethylglycine [cytoplasm] <-> Dimethylglycine [mitochondrion]

24. Homocysteine transport between mito and cytosol (HCYSt_m)
   L-Homocysteine [cytoplasm] <-> L-Homocysteine [mitochondrion]

25. Nitrite transport, extracellular (NO2t_e)
   Nitrite [extracellular space] <-> Nitrite [cytoplasm]
   Genes: 301227

26. Nitrite transport, chloroplast (NO2t_h)
   Nitrite [cytoplasm] <-> Nitrite [chloroplast]

27. Cytochrome c oxidase Complex IV (CYOO_m)
   4 Ferrocytochrome c [mitochondrion] + 8 H+ [mitochondrion] + Oxygen [mitochondrion] -> 4 Ferricytochrome c [mitochondrion] + 2 H2O [mitochondrion] + 4 H+ [cytoplasm]
   Genes: (500178 and 500176 and 309740 and 310398) or (500178 and 500176 and 309740 and 305786)

28. HMG CoA transport between mitochondria and cytosol (HMGCOAt_m)
   (S)-3-Hydroxy-3-methylglutaryl-CoA [cytoplasm] <-> (S)-3-Hydroxy-3-methylglutaryl-CoA [mitochondrion]

29. Isopentenyl diphosphate transport to mitochondria from cytosol (IPDPt_m)
   Isopentenyl diphosphate [cytoplasm] <-> Isopentenyl diphosphate [mitochondrion]

30. Glutamate:Na+ symporter, mitochondrial (GLUNA1t_m)
   L-Glutamate [mitochondrion] + Sodium cation [mitochondrion] <-> L-Glutamate [cytoplasm] + Sodium cation [cytoplasm]
   Genes: 305282 or 302218

31. Glutamate:Na+ symporter, chloroplast (GLUNA1t_h)
   L-Glutamate [chloroplast] + Sodium cation [chloroplast] <-> L-Glutamate [cytoplasm] + Sodium cation [cytoplasm]
   Genes: 305282 or 302218

32. Alanine:Na+ symporter, mitochondrial (ALANA1t_m)
   L-Alanine [mitochondrion] + Sodium cation [mitochondrion] <-> L-Alanine [cytoplasm] + Sodium cation [cytoplasm]
   Genes: 305039 or 302456

33. Aspartate:Na+ symporter, chloroplast (ASPNA1t_h)
   L-Aspartate [chloroplast] + Sodium cation [chloroplast] <-> L-Aspartate [cytoplasm] + Sodium cation [cytoplasm]
   Genes: 305282 or 302218

34. Aspartate:Na+ symporter, mitochondrial (ASPNA1t_m)
   L-Aspartate [mitochondrion] + Sodium cation [mitochondrion] <-> L-Aspartate [cytoplasm] + Sodium cation [cytoplasm]
   Genes: 305282 or 302218

35. Glycine:Na+ symporter, chloroplast (GLYNA1t_h)
   Glycine [chloroplast] + Sodium cation [chloroplast] <-> Glycine [cytoplasm] + Sodium cation [cytoplasm]
   Genes: 305039 or 302456

36. Glycine:Na+ symporter, mitochondrial (GLYNA1t_m)
   Glycine [mitochondrion] + Sodium cation [mitochondrion] <-> Glycine [cytoplasm] + Sodium cation [cytoplasm]
   Genes: 305039 or 302456

37. Threonine:Na+ symporter, chloroplast (THRNA1t_h)
   Sodium cation [chloroplast] + L-Threonine [chloroplast] <-> Sodium cation [cytoplasm] + L-Threonine [cytoplasm]
   Genes: 305039 or 302456

38. Threonine:Na+ symporter, mitochondrial (THRNA1t_m)
   Sodium cation [mitochondrion] + L-Threonine [mitochondrion] <-> Sodium cation [cytoplasm] + L-Threonine [cytoplasm]
   Genes: 305039 or 302456

39. Serine:Na+ symporter, chloroplast (SERNA1t_h)
   Sodium cation [chloroplast] + L-Serine [chloroplast] <-> Sodium cation [cytoplasm] + L-Serine [cytoplasm]
   Genes: 305039 or 302456

40. Serine:Na+ symporter, mitochondrial (SERNA1t_m)
   Sodium cation [mitochondrion] + L-Serine [mitochondrion] <-> Sodium cation [cytoplasm] + L-Serine [cytoplasm]
   Genes: 305039 or 302456

41. Na+/H+ antiport (NAHt_h)
   H+ [chloroplast] + Sodium cation [cytoplasm] <-> H+ [cytoplasm] + Sodium cation [chloroplast]
   Genes: 311576 or 300667

42. Sulfate/Na+ symport (NASO4t_e)
   2 Sodium cation [extracellular space] + Sulfate [extracellular space] <-> 2 Sodium cation [cytoplasm] + Sulfate [cytoplasm]
   Genes: 310248

43. Pyrophosphate energized sodium ion pump (PYRONAt_c)
   H2O [cytoplasm] + Sodium cation [cytoplasm] + Diphosphate [cytoplasm] -> H+ [cytoplasm] + Sodium cation [extracellular space] + 2 Phosphate [cytoplasm]
   Genes: 307127

44. Phosphate/Na+ symport (PINAt_e)
   2 Sodium cation [extracellular space] + Phosphate [extracellular space] -> 2 Sodium cation [cytoplasm] + Phosphate [cytoplasm]
   Genes: 302310 or 308561 or 311206 or 307662 or 307288

45. Na+/H+ antiport (NAHt_e)
   H+ [cytoplasm] + Sodium cation [extracellular space] -> H+ [extracellular space] + Sodium cation [cytoplasm]
   Genes: 309481

46. Amino acid transporter (Met-L), mitochondrial (METt_m)
   H+ [mitochondrion] + L-Methionine [mitochondrion] <-> H+ [cytoplasm] + L-Methionine [cytoplasm]
   Genes: 307217 or 305002

47. Amino acid transporter (Lys-L), mitochondrial (LYSt_m)
   H+ [mitochondrion] + L-Lysine [mitochondrion] <-> H+ [cytoplasm] + L-Lysine [cytoplasm]
   Genes: 310877

48. Amino acid transporter (His-L), chloroplast (HISt_h)
   H+ [chloroplast] + L-Histidine [chloroplast] <-> H+ [cytoplasm] + L-Histidine [cytoplasm]
   Genes: 310877

49. Amino acid transporter (Phe-L), mitochondrial (PHEt_m)
   H+ [mitochondrion] + L-Phenylalanine [mitochondrion] <-> H+ [cytoplasm] + L-Phenylalanine [cytoplasm]
   Genes: 307217 or 305002

50. Phosphoenolpyruvate:Pi antiporter, chloroplast (PEPPIt_h)
   Phosphoenolpyruvate [cytoplasm] + Phosphate [chloroplast] -> Phosphoenolpyruvate [chloroplast] + Phosphate [cytoplasm]
   Genes: 308968

51. Citrulline transport via diffusion, mitochondria (CITRLt_m)
   L-Citrulline [cytoplasm] <-> L-Citrulline [mitochondrion]

52. 3-(4-hydroxyphenyl)pyruvate mitochondrial transport via proton symport (34HPPt2_m)
   3-(4-Hydroxyphenyl)pyruvate [cytoplasm] + H+ [cytoplasm] -> 3-(4-Hydroxyphenyl)pyruvate [mitochondrion] + H+ [mitochondrion]

53. 4-Methyl-2-oxopentanoate transport, mitochondria (4MOPt_m)
   4-Methyl-2-oxopentanoate [cytoplasm] <-> 4-Methyl-2-oxopentanoate [mitochondrion]

54. 3-Carboxy-4-methyl-2-oxopentanoate transport, mitochondria (3C4MOPt_m)
   3-Carboxy-4-methyl-2-oxopentanoate [cytoplasm] <-> 3-Carboxy-4-methyl-2-oxopentanoate [mitochondrion]

55. beta-Alanine transport, mitochondria (ALABt_m)
   beta-Alanine [cytoplasm] <-> Beta-alanine [mitochondrion]

56. CMP transport, chloroplast (CMPt_h)
   CMP [cytoplasm] <-> CMP [chloroplast]

57. CMP transport, mitochondria (CMPt_m)
   CMP [cytoplasm] <-> CMP [mitochondrion]

58. SO3 transport, chloroplast (SO3t_h)
   Sulfite [cytoplasm] <-> Sulfite [chloroplast]

59. Quinolinate transport from mitochondria to cytosol (QULNt_c)
   Quinolinate [mitochondrion] -> Quinolinate [cytoplasm]

60. NAD+ transport from cytosol to chloroplast (NADt_h)
   NAD+ [cytoplasm] -> NAD+ [chloroplast]

61. NAD+ Transport from cytosol to mitochondria (NADt_m)
   NAD+ [cytoplasm] -> NAD+ [mitochondrion]

62. NAD+/NADH antiporter: cytosol to peroxisome, step 1 (NADt_x)
   NAD+ [cytoplasm] -> NAD+ [peroxisome]

63. ATP/AMP antiporter: cytosol to peroxisome (ATPt_x)
   AMP [peroxisome] + ATP [cytoplasm] -> AMP [cytoplasm] + ATP [peroxisome]
   Genes: 305260

64. COA/Dephospho-CoA antiport: mitochondria and cytosol (COAt_m)
   CoA [cytoplasm] -> CoA [mitochondrion]
   Genes: 303138

65. CoA transport from cytosol to chloroplast (COAt_h)
   CoA [cytoplasm] -> CoA [chloroplast]

66. Thiamine diphospjhate transport from the cytosol to the mitochondria (THMPPt_m)
   Thiamin diphosphate [cytoplasm] -> Thiamin diphosphate [mitochondrion]

67. Tetrahydrofolate transport from the cytosol to the mitochondria (THFt_m)
   5,6,7,8-Tetrahydrofolate [cytoplasm] -> 5,6,7,8-Tetrahydrofolate [mitochondrion]
   Genes: 308634

68. 5,10-Methylenetetrahydrofolate transport from the cytosol to the mitochondria (MTHFt_m)
   5,10-Methylenetetrahydrofolate [cytoplasm] -> 5,10-Methylenetetrahydrofolate [mitochondrion]
   Genes: 308634

69. Dimethylallyl diphosphate transport from chloroplast to the cytosol (DMPPt_h)
   Dimethylallyl diphosphate [chloroplast] -> Dimethylallyl diphosphate [cytoplasm]

70. Acetyl homocysteine transport from mitochondria to the cytosol (AHCYSt_m)
   S-Adenosyl-L-homocysteine [mitochondrion] -> S-Adenosyl-L-homocysteine [cytoplasm]

71. Putrescine transport between the cytosol and mitochondria (PTRCt_m)
   Putrescine [cytoplasm] <-> Putrescine [mitochondrion]

72. Acetoacetate transport from cytosol to the mitochondria (ACACt_m)
   Acetoacetate [cytoplasm] -> Acetoacetate [mitochondrion]

73. 5-Methylthioadenosine transport from the chloroplast to cytosol (5MTAt_h)
   5'-Methylthioadenosine [chloroplast] -> 5'-Methylthioadenosine [cytoplasm]

74. 5-methylthioadenosine transport between mito and cytosol (5MTAt_m)
   5'-Methylthioadenosine [cytoplasm] <-> 5'-Methylthioadenosine [mitochondrion]

75. Magnesium cation transport (MG2t_e)
   Magnesium cation [extracellular space] -> Magnesium cation [cytoplasm]
   Genes: 309033

76. Magnesium cation transport from the cytosol to the chloroplast (MG2t_h)
   Magnesium cation [cytoplasm] -> Magnesium cation [chloroplast]

77. Aspartate semialdehyde transport (ASPSAt_c)
   L-Aspartate 4-semialdehyde [chloroplast] -> L-Aspartate 4-semialdehyde [cytoplasm]

78. Acetate transport (ACt_c)
   Acetate [mitochondrion] -> Acetate [cytoplasm]

79. Folate transport (FOLt_c)
   Folate [extracellular space] + H+ [extracellular space] <-> Folate [cytoplasm] + H+ [cytoplasm]

80. 5,10-Methenyltetrahydrofolate transport, mitochondria (METHFt_m)
   H+ [cytoplasm] + 5,10-Methenyltetrahydrofolate [cytoplasm] <-> H+ [mitochondrion] + 5,10-Methenyltetrahydrofolate [mitochondrion]

81. NAD+/NADH antiporter: cytosol to peroxisome, step 2 (NADHt_c)
   NADH [peroxisome] -> NADH [cytoplasm]

82. NADP Transport from chloroplast to cytosol (NADPt1_c)
   NADP+ [chloroplast] -> NADP+ [cytoplasm]

83. Riboflavin transport (RIBFLVt_c)
   Riboflavin [chloroplast] -> Riboflavin [cytoplasm]

84. Catnitine transport from the mitochondria to the cytosol (CARNt_c)
   L-Carnitine [mitochondrion] -> L-Carnitine [cytoplasm]

85. Acetyl-l-carnitine:carnitine antiport (Peroxisome to cytosol) (ACCARNt_c)
   Acetyl-l-carnitine [peroxisome] + L-Carnitine [cytoplasm] -> Acetyl-l-carnitine [cytoplasm] + L-Carnitine [peroxisome]

86. Acetyl-l-carnitine:carnitine antiport (Cytosol to mitochondira) (CARNACt_m)
   Acetyl-l-carnitine [cytoplasm] + L-Carnitine [mitochondrion] -> Acetyl-l-carnitine [mitochondrion] + L-Carnitine [cytoplasm]

87. Catnitine transport from the cytosol to the peroxisome (CARNt_x)
   L-Carnitine [cytoplasm] -> L-Carnitine [peroxisome]

88. FADH2 transport from the chloroplast to the cytosol (FADH2t_c)
   FADH2, reduced [chloroplast] -> FADH2, reduced [cytoplasm]

89. Prephenate transport from the cytosol to the chloroplast (PPHNt_h)
   Prephenate [cytoplasm] <-> Prephenate [chloroplast]

90. Pyrophosphate energized proton pump (PYROHt_c)
   H2O [cytoplasm] + Diphosphate [cytoplasm] -> H+ [extracellular space] + 2 Phosphate [cytoplasm]
   Genes: 303618

Genes: 307397, 307006, 305437, 308968, 303313, 303119, 308679, 302726, 301227, 500178, 500176, 309740, 310398, 305786, 305282, 302218, 305039, 302456, 307217, 305002, 310877, 308994, 305260, 303138, 308634, 309033, 302310, 308561, 311206, 307662, 307288, 309481, 311576, 300667, 310248, 303618, 307127